Path2Models BMID000000142006: Fatty acid degradation
Organism: Bifidobacterium animalis subsp. lactis BLC1
2 reactions and 5 genes.
The model assigns no subsystems; reactions are grouped by the KEGG pathway of their KEGG reaction, so a group may be only a fragment of its pathway. Arrows are two-way because the pipeline did not curate directions.

- H(+) + NADH(2-) + aldehyde <=> NAD(+) + a primary alcohol in the intracellular. primary_alcohol:NAD+ oxidoreductase (EC 1.1.1.1, 1.1.1.71), encoded by BLC1_0360.
- diphosphate(3-) + AMP + palmitoyl-CoA <=> palmitate + CoA + ATP in the intracellular. Palmitate:CoA ligase (AMP-forming) (EC 6.2.1.12, 6.2.1.3), encoded by BLC1_0651 or BLC1_0736 or BLC1_0863 or BLC1_1363.

Genes: BLC1_0360, BLC1_0651, BLC1_0736, BLC1_0863, BLC1_1363